Carbapenem biosynthesis - Bifidobacterium longum subsp. infantis ATCC 15697 (JGI)
KEGG pathway bln00332
Organism: Bifidobacterium longum subsp. infantis ATCC 15697 (JGI) (Prokaryotes > Bacteria > Actinomycetota > Bifidobacterium)
Genes are placed on KEGG's reference pathway by orthology. The organism may not use every step.
Class: Metabolism > Biosynthesis of other secondary metabolites

Carbapenems are broad-spectrum beta-lactam antibiotics, which are often considered as the antibiotics of last resort. A naturally occurring carbapenem, thienamycin, was first discovered in Streptomyces cattleya. This diagram shows how a simple carbapenem, carbapenem-3-carboxylate, is synthesized from malonyl-CoA and pyrroline-5-carboxylate. For structurally complex carbapenems, such as thienamycin, olivanic acid, epi-thienamycin and carbapenems of the OA-6129 group, uncertainty remains about the mechanism and timing for the inversion of the C-5 carbapenam bridgehead, the desaturation of the C-2/C-3 bond and the attachment of the C-2 and C-6 side chains.

Reactions:
  L-Glutamate => L-Glutamyl 5-phosphate. ATP + L-Glutamate <=> ADP + L-Glutamyl 5-phosphate (R00239, EC 2.7.2.11). Catalysed by glutamate 5-kinase: Blon_2298.
  L-Glutamyl 5-phosphate => L-Glutamate 5-semialdehyde. L-Glutamate 5-semialdehyde + Orthophosphate + NADP+ <=> L-Glutamyl 5-phosphate + NADPH + H+ (R03313, EC 1.2.1.41). Catalysed by glutamate-5-semialdehyde dehydrogenase: Blon_1846.
